3-methylbutanol biosynthesis (engineered) in an organism or community that the file does not name
Subsystem of SRR22360842_bin.8 (ParkinsonLab/Chicken_microbiome), a genome-scale metabolic model of an organism or community that the file does not name. It holds 20 reactions and 4 genes.

- NAD + Ethanol ⇌ H+ + NADH + Acetaldehyde in the cytosol. Ethanol:NAD+ oxidoreductase (EC 1.1.1.1), encoded by k141_39189_8090_6960.
- NAD + D-erythro-3-Methylmalate → CO2 + NADH + 2-Oxobutyrate in the cytosol. (2R,3S)-3-methylmalate:NAD+ oxidoreductase (EC 1.1.1.85), encoded by k141_44087_2155_1265.
- NAD + Glycerol ⇌ H+ + NADH + D-Glyceraldehyde in the cytosol. Glycerol:NAD+ oxidoreductase (EC 1.1.1.1), encoded by k141_19211_1911_1123 or k141_39189_8090_6960.
- NAD + Retinol ⇌ H+ + NADH + Retinal in the cytosol. Retinol:NAD+ oxidoreductase (EC 1.1.1.1), encoded by k141_39189_8090_6960.
- H+ + NADH + Propanal ⇌ NAD + Optal in the cytosol. Propane-1,3-diol:NAD+ 1-oxidoreductase (EC 1.1.1.202), encoded by k141_39189_8075_6954.
- NAD + 2-phenylethanol ⇌ H+ + NADH + alpha-Tolualdehyde in the cytosol. Phenylethylalcohol:NAD+ oxidoreductase (EC 1.1.1.1), encoded by k141_39189_8090_6960.
- NAD + Tyrosol ⇌ H+ + NADH + 4-Hydroxyphenylacetaldehyde in the cytosol. 4-Hydroxyphenylethanol:NAD+ oxidoreductase (EC 1.1.1.1), encoded by k141_39189_8090_6960.
- NAD + 3-Isopropylmalate ⇌ H+ + NADH + 2-isopropyl-3-oxosuccinate in the cytosol. 3-Isopropylmalate:NAD+ oxidoreductase (EC 1.1.1.85), encoded by k141_44087_2155_1265.
- NAD + 5beta-Cholestane-3alpha,7alpha,26-triol ⇌ H+ + NADH + 3alpha,7alpha-Dihydroxy-5beta-cholestan-26-al in the cytosol. rxn03282 (EC 1.1.1.1), encoded by k141_39189_8090_6960.
- NAD + 3,4-Dihydroxyphenylethyleneglycol ⇌ H+ + NADH + 3,4-Dihydroxymandelaldehyde in the cytosol. 3,4-Dihydroxyphenylethyleneglycol:NAD+ oxidoreductase (EC 1.1.1.1), encoded by k141_39189_8090_6960.
- NAD + Isoamyl alcohol ⇌ H+ + NADH + 3-Methylbutanal in the cytosol. 3-Methylbutanol:NAD(P) oxidoreductase (EC 1.1.1.1), encoded by k141_39189_8090_6960.
- NAD + 1-Naphthalenemethanol ⇌ H+ + NADH + 1-Naphthaldehyde in the cytosol. 1-hydroxymethylnaphthalene:NAD+ oxidoreductase (EC 1.1.1.1), encoded by k141_39189_8090_6960.
- NAD + (2-Naphthyl)methanol ⇌ H+ + NADH + 2-Naphthaldehyde in the cytosol. (2-naphthyl)methanol:NAD+ oxidoreductase (EC 1.1.1.1), encoded by k141_39189_8090_6960.
- H+ + NADH + Chloral hydrate → H2O + NAD + Trichloroethanol in the cytosol. Trichloroethanol:NAD+ oxidoreductase (EC 1.1.1.1), encoded by k141_39189_8090_6960.
- NAD + 3-Isopropylmalate → CO2 + NADH + 4MOP in the cytosol. 3-isopropylmalate dehydrogenase (EC 1.1.1.85), encoded by k141_44087_2155_1265.
- H+ + NADH + Aldophosphamide ⇌ NAD + Alcophosphamide in the cytosol. alcophosphamide:NAD+ oxidoreductase (EC 1.1.1.1), encoded by k141_39189_8090_6960.
- NAD + 2-Phenyl-1,3-propanediol monocarbamate ⇌ H+ + NADH + 3-Carbamoyl-2-phenylpropionaldehyde in the cytosol. 2-phenyl-1,3-propanediol monocarbamate:NAD+ oxidoreductase (EC 1.1.1.1), encoded by k141_39189_8090_6960.
- NAD + 4-Hydroxy-5-phenyltetrahydro-1,3-oxazin-2-one ⇌ H+ + NADH + 5-Phenyl-1,3-oxazinane-2,4-dione in the cytosol. 4-hydroxy-5-phenyltetrahydro-1,3-oxazin-2-one:NAD+ oxidoreductase (EC 1.1.1.1), encoded by k141_39189_8090_6960.
- NAD + trans-3-Chloro-2-propene-1-ol ⇌ H+ + NADH + 3-Chloroallyl aldehyde in the cytosol. trans-3-Chloro-2-propene-1-ol:NAD+ oxidoreductase (EC 1.1.1.1), encoded by k141_39189_8090_6960.
- NAD + cis-3-Chloro-2-propene-1-ol ⇌ H+ + NADH + cis-3-Chloroallyl aldehyde in the cytosol. cis-3-Chloro-2-propene-1-ol:NAD+ oxidoreductase (EC 1.1.1.1), encoded by k141_39189_8090_6960.